One subsystem of Lactobacillus fermentum strain 779_LFER (Tjmoutinho/Lactobacillus), a genome-scale metabolic model of Limosilactobacillus fermentum: 8 reactions and 8 genes.
The model file names no subsystems; reactions are grouped by the subsystem or pathway that their identifiers have in BiGG, VMH, KEGG or MetaCyc, so a group may be only a fragment of its pathway.

- D-Ribulose5-phosphate -> Formate + H+ + 3-4-dihydroxy-2-butanone4-phosphate in the cytosol. D-ribulose 5-phosphate formate-lyase (L-3,4-dihydroxybutan-2-one 4-phosphate-forming) (EC 4.1.99.12), encoded by (1613__SBML_DOT)SBML_DOT__peg_._1910 or 1613__SBML_DOT)SBML_DOT__peg_._842) and 1613__SBML_DOT)SBML_DOT__peg_._1910.
- 4--1-D-Ribitylamino-5-aminouracil + 3-4-dihydroxy-2-butanone4-phosphate <-> 2 H2O + Phosphate + H+ + 6-7-Dimethyl-8--1-D-ribityllumazine in the cytosol. 5-amino-6-(D-ribitylamino)uracil butanedionetransferase (EC 2.5.1.78), encoded by 1613__SBML_DOT)SBML_DOT__peg_._1909.
- H+ + 2 6-7-Dimethyl-8--1-D-ribityllumazine -> Riboflavin + 4--1-D-Ribitylamino-5-aminouracil in the cytosol. 6,7-Dimethyl-8-(1-D-ribityl)lumazine:6,7-dimethyl-8-(1-D-ribityl)lumazine 2,3-butanediyltransferase (EC 2.5.1.9), encoded by 1613__SBML_DOT)SBML_DOT__peg_._1911.
- ATP + Riboflavin <-> ADP + FMN + H+ in the cytosol. ATP:riboflavin 5'-phosphotransferase (EC 2.7.1.26), encoded by 1613__SBML_DOT)SBML_DOT__peg_._125 and 1613__SBML_DOT)SBML_DOT__peg_._125.
- ATP + FMN -> PPi + FAD in the cytosol. ATP:FMN adenylyltransferase (EC 2.7.7.2), encoded by 1613__SBML_DOT)SBML_DOT__peg_._125 and 1613__SBML_DOT)SBML_DOT__peg_._125.
- 3 H2O + GTP -> PPi + Formate + 3 H+ + 2,5-Diamino-6-(5'-phosphoribosylamino)-4-pyrimidineone in the cytosol. GTP 7,8-8,9-dihydrolase (diphosphate-forming) (EC 3.5.4.25), encoded by 1613__SBML_DOT)SBML_DOT__peg_._1910.
- H2O + H+ + 2,5-Diamino-6-(5'-phosphoribosylamino)-4-pyrimidineone -> NH3 + 5-Amino-6--5-phosphoribosylaminouracil in the cytosol. 2,5-Diamino-6-hydroxy-4-(5-phosphoribosylamino)-pyrimidine 2-aminohydrolase (EC 3.5.4.26), encoded by (1613__SBML_DOT)SBML_DOT__peg_._1912 and 1613__SBML_DOT)SBML_DOT__peg_._1912) or 1613__SBML_DOT)SBML_DOT__peg_._1043.
- NADP + 5-Amino-6--5-phosphoribitylaminouracil <-> NADPH + H+ + 5-Amino-6--5-phosphoribosylaminouracil in the cytosol. 5-amino-6-(5-phosphoribitylamino)uracil:NADP+ 1'-oxidoreductase (EC 1.1.1.193), encoded by 1613__SBML_DOT)SBML_DOT__peg_._1912 or 1613__SBML_DOT)SBML_DOT__peg_._1912.

Genes: 1613__SBML_DOT, SBML_DOT__peg_._1910, SBML_DOT__peg_._842, SBML_DOT__peg_._125, SBML_DOT__peg_._1909, SBML_DOT__peg_._1911, SBML_DOT__peg_._1912, SBML_DOT__peg_._1043

Subsystem: Riboflavin metabolism